phenylethylamine degradation I in an organism or community that the file does not name
Subsystem of GCA_000020225.1 (dienerlab/2026_strain_course), a genome-scale metabolic model of an organism or community that the file does not name. It holds 18 reactions and 2 genes.

1. Tryptamine:oxygen oxidoreductase(deaminating)(flavin-containing) (rxn01564_c0), EC 1.4.3.4
   H2O + O2 + Tryptamine → H2O2 + NH3 + Indoleacetaldehyde  (cytosol)
   Genes: CP001071_1_1492 or CP001071_1_769

2. Tyramine:oxygen oxidoreductase(deaminating)(flavin-containing) (rxn01715_c0), EC 1.4.3.4
   H2O + O2 + Tyramine → H2O2 + NH3 + 4-Hydroxyphenylacetaldehyde  (cytosol)
   Genes: CP001071_1_1492 or CP001071_1_769

3. Aminoacetone:oxygen oxidoreductase(deaminating)(flavin-containing) (rxn01833_c0), EC 1.4.3.4
   H2O + O2 + Aminoacetone → H2O2 + NH3 + 2-Oxopropanal  (cytosol)
   Genes: CP001071_1_1492 or CP001071_1_769

4. 4-[(1R)-2-Amino-1-hydroxyethyl]-1,2-benzenediol:oxygen oxidoreductase(deaminating)(flavin-containing) (rxn01836_c0), EC 1.4.3.4
   H2O + O2 + Arterenol → H2O2 + NH3 + 3,4-Dihydroxymandelaldehyde  (cytosol)
   Genes: CP001071_1_1492 or CP001071_1_769

5. Phenethylamine:oxygen oxidoreductase (deaminating) (rxn01903_c0), EC 1.4.3.4
   H2O + O2 + Phenethylamine → H2O2 + NH3 + alpha-Tolualdehyde  (cytosol)
   Genes: CP001071_1_1492 or CP001071_1_769

6. 5-Hydroxytryptamine:oxygen oxidoreductase(deaminating)(flavin-containing) (rxn02081_c0), EC 1.4.3.4
   H2O + O2 + Serotonin → H2O2 + NH3 + 5-Hydroxyindoleacetaldehyde  (cytosol)
   Genes: CP001071_1_1492 or CP001071_1_769

7. 4-[(1R)-1-Hydroxy-2-(methylamino)ethyl]-1,2-benzenediol:oxygen oxidoreductase(deaminating)(flavin-containing) (rxn02087_c0), EC 1.4.3.4
   H2O + O2 + L-Adrenaline → H2O2 + 3,4-Dihydroxymandelaldehyde + Methanamine  (cytosol)
   Genes: CP001071_1_1492 or CP001071_1_769

8. N-Acetylputrescine:oxygen oxidoreductase(deaminating)(flavin-containing) (rxn02826_c0), EC 1.4.3.4
   H2O + O2 + N-Acetylputrescine → H2O2 + NH3 + N4-Acetylaminobutanal  (cytosol)
   Genes: CP001071_1_1492 or CP001071_1_769

9. 4-(2-Aminoethyl)-1,2-benzenediol:oxygen oxidoreductase(deaminating)(flavin-containing) (rxn02993_c0), EC 1.4.3.4
   H2O + O2 + Dopamine → H2O2 + NH3 + Protocatechuatealdehyde  (cytosol)
   Genes: CP001071_1_1492 or CP001071_1_769

10. N-Methylhistamine:oxygen oxidoreductase (deaminating) (copper-containing) (rxn03195_c0), EC 1.4.3.4
   H2O + O2 + 3-Methylhistamine → H2O2 + NH3 + Methylimidazoleacetaldehyde  (cytosol)
   Genes: CP001071_1_1492 or CP001071_1_769

11. 3-Methoxytyramine:oxygen oxidoreductase (deaminating) (copper-containing) (rxn03342_c0), EC 1.4.3.4
   H2O + O2 + 3-Methoxytyramine → H2O2 + NH3 + 3-Methoxy-4-hydroxyphenylacetaldehyde  (cytosol)
   Genes: CP001071_1_1492 or CP001071_1_769

12. L-Normetanephrine:oxygen oxidoreductase (deaminating) (copper-containing) (rxn03345_c0), EC 1.4.3.4
   H2O + O2 + L-Normetanephrine → H2O2 + NH3 + 3-Methoxy-4-hydroxyphenylglycolaldehyde  (cytosol)
   Genes: CP001071_1_1492 or CP001071_1_769

13. L-Metanephrine:oxygen oxidoreductase (deaminating) (flavin-containing) (rxn03346_c0), EC 1.4.3.4
   H2O + O2 + L-Metanephrine → H2O2 + Methanamine + 3-Methoxy-4-hydroxyphenylglycolaldehyde  (cytosol)
   Genes: CP001071_1_1492 or CP001071_1_769

14. 3-Hydroxykynurenamine:oxygen oxidoreductase(deaminating)(flavin-containing) (rxn03358_c0), EC 1.4.3.4
   O2 + 3-Hydroxykynurenamine → H2O2 + NH3 + Quinoline-4,8-diol  (cytosol)
   Genes: CP001071_1_1492 or CP001071_1_769

15. 5-Hydroxykynurenamine:oxygen oxidoreductase(deaminating)(flavin-containing) (rxn03359_c0), EC 1.4.3.4
   O2 + 5-Hydroxykynurenamine → H2O2 + NH3 + Quinoline-4,6-diol  (cytosol)
   Genes: CP001071_1_1492 or CP001071_1_769

16. didemethylcitalopram:oxygen oxidoreductase(deaminating)(flavin-containing) (rxn11875_c0), EC 1.4.3.4
   H2O + O2 + Didemethylcitalopram → H2O2 + NH3 + Citalopram aldehyde  (cytosol)
   Genes: CP001071_1_1492 or CP001071_1_769

17. Citalopram:oxygen oxidoreductase(deaminating)(flavin-containing) (rxn12038_c0), EC 1.4.3.4
   H2O + O2 + Citalopram → H2O2 + Citalopram aldehyde + (CH3)2NH  (cytosol)
   Genes: CP001071_1_1492 or CP001071_1_769

18. Demethylcitalopram:oxygen oxidoreductase(deaminating)(flavin-containing) (rxn12039_c0), EC 1.4.3.4
   H2O + O2 + Demethylcitalopram → H2O2 + Methanamine + Citalopram aldehyde  (cytosol)
   Genes: CP001071_1_1492 or CP001071_1_769

Genes: CP001071_1_1492, CP001071_1_769